Bacteroides finegoldii DSM 17565 (cgj-tang/MAMBO_MCMC_run): Arginine and proline metabolism
Organism: Bacteroides finegoldii DSM 17565
22 reactions and 24 genes.
The model file names no subsystems; reactions are grouped by the subsystem or pathway that their identifiers have in BiGG, VMH, KEGG or MetaCyc, so a group may be only a fragment of its pathway.

1. acetylornithine transaminase, EC 2.6.1.11
   N(2)-acetyl-L-ornithine + 2-Oxoglutarate <-> 2-acetamido-5-oxopentanoate + L-glutamate(1-)  (cytosol)
   Genes: 483215.6.peg.2609

2. N-acetyl-g-glutamyl-phosphate reductase, EC 1.2.1.38
   2-acetamido-5-oxopentanoate + NADP+ + phosphate <-> N-acetyl-L-gamma-glutamyl phosphate(3-) + H+ + NADPH  (cytosol)
   Genes: 483215.6.peg.2608

3. N-acetylglutamate synthase, EC 2.3.1.1
   Acetyl-CoA + L-glutamate(1-) -> N-acetyl-L-glutamate(2-) + CoA + H+  (cytosol)
   Genes: 483215.6.peg.2606

4. acetylglutamate kinase, EC 2.7.2.8
   N-acetyl-L-glutamate(2-) + ATP -> N-acetyl-L-gamma-glutamyl phosphate(3-) + ADP  (cytosol)
   Genes: 483215.6.peg.3170

5. glutamate 5-kinase, EC 2.7.2.11
   ATP + L-glutamate(1-) -> ADP + L-Glutamate 5-phosphate  (cytosol)
   Genes: 483215.6.peg.2660

6. Glutamate-5-semialdehyde dehydrogenase, reversible, EC 1.2.1.41
   L-Glutamate 5-phosphate + H+ + NADPH <-> L-Glutamate 5-semialdehyde + NADP+ + phosphate  (cytosol)
   Genes: 483215.6.peg.2661

7. L-glutamate 5-semialdehyde dehydratase (spontaneous), EC 2.4.1.38
   L-Glutamate 5-semialdehyde -> 1-Pyrroline-5-carboxylate + H2O + H+  (cytosol)

8. L-ProlineNADP+ 5-oxidoreductase, EC 1.5.1.2
   NADP+ + L-proline <-> 1-Pyrroline-5-carboxylate + 2 H+ + NADPH  (cytosol)
   Genes: 483215.6.peg.2610

9. argininosuccinate lyase, EC 4.3.2.1
   N(omega)-(L-Arginino)succinate <-> L-argininium(1+) + Fumarate  (cytosol)
   Genes: 483215.6.peg.2646 or 483215.6.peg.776

10. arginine decarboxylase, EC 4.1.1.19
   L-argininium(1+) + H+ -> agmatinium(2+) + CO2  (cytosol)
   Genes: 0000000.0.peg.3169

11. Agmantine deiminase, EC 3.5.3.12
   agmatinium(2+) + H2O -> N-Carbamoylputrescine + Ammonium  (cytosol)
   Genes: 0000000.0.peg.2126

12. N-Carbamoylputrescine amidase, EC 3.5.1.53
   H2O + 2 H+ + N-Carbamoylputrescine -> CO2 + Ammonium + Putrescine  (cytosol)
   Genes: 0000000.0.peg.2125

13. carbamoyl-phosphate synthase (glutamine-hydrolysing), EC 6.3.5.5
   2 ATP + L-glutamine + H2O + Bicarbonate -> 2 ADP + Carbamoyl phosphate + L-glutamate(1-) + 2 H+ + phosphate  (cytosol)
   Genes: (483215.6.peg.1738 and 483215.6.peg.1739) or 483215.6.peg.779

14. N-acetylornithine carbamoyltransferase, EC 2.1.3.9
   N(2)-acetyl-L-ornithine + Carbamoyl phosphate -> N-Acetyl-L-citrulline + phosphate  (cytosol)
   Genes: 483215.6.peg.2662

15. N-succinyl-L-ornithine transcarbamylase, EC 2.1.3.11
   Carbamoyl phosphate + N2-Succinyl-L-ornithine -> phosphate + N-succinyl-L-citrulline  (cytosol)

16. N-succinyl-L-citrulline desuccinylase (spontaneous)
   H2O + N-succinyl-L-citrulline -> L-citrulline + H+ + Succinate  (cytosol)

17. putative succinylornthine synthesis (hypothetical reaction)
   Ornithine + Succinate -> H2O + N2-Succinyl-L-ornithine  (cytosol)

18. L-erythro-4-Hydroxyglutamate:2-oxoglutarate aminotransferase, EC 2.6.1.1
   2-Oxoglutarate + erythro-4-hydroxy-L-glutamate(1-) -> 4-hydroxy-2-oxoglutarate(2-) + L-glutamate(1-)  (cytosol)
   Genes: 0000000.0.peg.2034 or 0000000.0.peg.2659 or 0000000.0.peg.3436 or 0000000.0.peg.3870 or 0000000.0.peg.723

19. methylthioadenosine nucleosidase, EC 3.2.2.16
   5-Methylthioadenosine + H2O -> 5-Methylthio-D-ribose + Adenine  (cytosol)
   Genes: 0000000.0.peg.1115

20. L-ProlineNAD+ 5-oxidoreductase, EC 1.5.1.2
   NAD+ + L-proline -> 1-Pyrroline-5-carboxylate + 2 H+ + NADH  (cytosol)
   Genes: 0000000.0.peg.2610

21. Spermidine acetyltransferase, EC 2.3.1.57
   Acetyl-CoA + Spermidine -> N(1)-acetylspermidinium(2+) + CoA + H+  (cytosol)
   Genes: 0000000.0.peg.2036

22. Spermidine acetyltransferase (N8), EC 2.3.1.57
   Acetyl-CoA + Spermidine -> CoA + H+ + N(8)-acetylspermidinium(2+)  (cytosol)
   Genes: 0000000.0.peg.2036

Genes: 483215.6.peg.3170, 483215.6.peg.2606, 483215.6.peg.2662, 483215.6.peg.2609, 0000000.0.peg.2126, 483215.6.peg.2608, 0000000.0.peg.3169, 483215.6.peg.2646, 483215.6.peg.776, 483215.6.peg.1738, 483215.6.peg.1739, 483215.6.peg.779, 0000000.0.peg.2034, 0000000.0.peg.2659, 0000000.0.peg.3436, 0000000.0.peg.3870, 0000000.0.peg.723, 483215.6.peg.2661, 483215.6.peg.2660, 0000000.0.peg.1115, 0000000.0.peg.2125, 483215.6.peg.2610, 0000000.0.peg.2610, 0000000.0.peg.2036